One subsystem of Path2Models BMID000000141751, a genome-scale metabolic model of Propionibacterium acnes (strain SK137): 5 reactions and 1 gene.
The model assigns no subsystems; reactions are grouped by the KEGG pathway of their KEGG reaction, so a group may be only a fragment of its pathway. Arrows are two-way because the pipeline did not curate directions.

1. biphenyl,NADH2:oxygen oxidoreductase (2,3-hydroxylating), EC 1.14.12.18
   H(+) + NADH(2-) + biphenyl + dioxygen <-> (1S,2R)-3-phenylcyclohexa-3,5-diene-1,2-diol + NAD(+)  (intracellular)
   Genes: HMPREF0675_4614
   KEGG R05263

2. biphenyl,NADH:oxygen oxidoreductase (2,3-hydroxylating), EC 1.14.12.18
   H(+) + biphenyl + dioxygen + NADPH <-> (1S,2R)-3-phenylcyclohexa-3,5-diene-1,2-diol + NADP(+)  (intracellular)
   Genes: HMPREF0675_4614
   KEGG R05264

3. R05262, EC 1.14.12.18
   H(+) + dioxygen + NADPH + 4-chlorobiphenyl <-> NADP(+) + (1S,2R)-3-(4-chlorophenyl)cyclohexa-3,5-diene-1,2-diol  (intracellular)
   Genes: HMPREF0675_4614
   KEGG R05262

4. biphenyl,NADH:oxygen oxidoreductase (2,3-hydroxylating), EC 1.14.12.18
   H(+) + NADH(2-) + dioxygen + 4-chlorobiphenyl <-> (1S,2R)-3-(4-chlorophenyl)cyclohexa-3,5-diene-1,2-diol + NAD(+)  (intracellular)
   Genes: HMPREF0675_4614
   KEGG R05261

5. acetaldehyde:NAD+ oxidoreductase (CoA-acetylating), EC 1.2.1.10
   H(+) + NADH(2-) + acetyl-CoA(4-) <-> CoA + acetaldehyde + NAD(+)  (intracellular)
   KEGG R00228

Subsystem: Dioxin degradation